D-Alanine metabolism in Liquorilactobacillus vini DSM 20605
Subsystem of Lactobacillus vini DSM 20605 (Tjmoutinho/Lactobacillus), a genome-scale metabolic model of Liquorilactobacillus vini DSM 20605. It holds 3 reactions and 2 genes.
The model file names no subsystems; reactions are grouped by the subsystem or pathway that their identifiers have in BiGG, VMH, KEGG or MetaCyc, so a group may be only a fragment of its pathway.

1. alanine racemase, EC 5.1.1.1
   L-Alanine <=> D-Alanine  (cytosol)
   Genes: 1133569_._4_._peg_._1176

2. D-Alanine:2-oxoglutarate aminotransferase, EC 2.6.1.21
   2-Oxoglutarate + D-Alanine <=> Pyruvate + D-Glutamate  (cytosol)
   Genes: 1133569_._4_._peg_._1491

3. D-AlanineD-Alanine ligase (ADP-forming), EC 6.3.2.4
   ATP + 2 D-Alanine => ADP + Phosphate + H+ + Ala-Ala  (cytosol)

Genes: 1133569_._4_._peg_._1491, 1133569_._4_._peg_._1176